Oxidative Phosphorylation in Granulosicoccus antarcticus IMCC3135
Subsystem of KBase model GCF_002215215.1, a genome-scale metabolic model of Granulosicoccus antarcticus IMCC3135. It holds 16 reactions and 38 genes.
The model file names no subsystems; reactions are grouped by the subsystem or pathway that their identifiers have in BiGG, VMH, KEGG or MetaCyc, so a group may be only a fragment of its pathway.

- 2 H+ [cytosol] + H2 [cytosol] + Ubiquinone-8 [cytosol] → 2 H+ [extracellular space] + Ubiquinol-8 [cytosol]. hydrogenase (ubiquinone-8: 2 protons) (EC 1.18.99.1), encoded by IMCC3135_RS25585.
- FADH2 + Ubiquinone-8 → FAD + H+ + Ubiquinol-8 in the cytosol. succinate dehyrdogenase, encoded by (IMCC3135_RS13610 and IMCC3135_RS11260 and IMCC3135_RS11265 and IMCC3135_RS13625) or (IMCC3135_RS13615 and IMCC3135_RS11275) or IMCC3135_RS11270.
- H2O [cytosol] + D-Glucose [cytosol] + Ubiquinone-8 [extracellular space] → H+ [cytosol] + GLCN [cytosol] + Ubiquinol-8 [extracellular space]. Glucose dehydrogenase (ubiquinone-8 as acceptor), encoded by IMCC3135_RS28120.
- NADH [cytosol] + NADP [cytosol] + 2 H+ [extracellular space] ⇌ NAD [cytosol] + NADPH [cytosol] + 2 H+ [cytosol]. NAD(P) transhydrogenase (EC 1.6.1.1), encoded by IMCC3135_RS01425 and IMCC3135_RS12165 and IMCC3135_RS01420 and IMCC3135_RS01430 and IMCC3135_RS12170.
- L-Lactate + Ubiquinone-8 → Pyruvate + Ubiquinol-8 in the cytosol. lactate oxidation (EC 1.1.2.3), encoded by IMCC3135_RS15435 and IMCC3135_RS31060 and IMCC3135_RS25490 and IMCC3135_RS25735.
- 2 H+ [cytosol] + Nitrate [cytosol] + Ubiquinol-8 [cytosol] → H2O [cytosol] + 2 H+ [extracellular space] + Nitrite [cytosol] + Ubiquinone-8 [cytosol]. Nitrate reductase (Ubiquinol-8) (EC 1.7.99.4), encoded by IMCC3135_RS17310 and IMCC3135_RS17305 and IMCC3135_RS17300 and IMCC3135_RS17295.
- 2 H+ [cytosol] + Nitrate [cytosol] + Menaquinol 8 [cytosol] ⇌ H2O [cytosol] + 2 H+ [extracellular space] + Nitrite [cytosol] + Menaquinone 8 [cytosol]. Nitrate reductase (Menaquinol-8), encoded by IMCC3135_RS17765 or (IMCC3135_RS17310 and IMCC3135_RS17305 and IMCC3135_RS17300 and IMCC3135_RS17295).
- H+ + (CH3)3NO + Menaquinol 8 ⇌ H2O + (CH3)3N + Menaquinone 8 in the cytosol. Trimethylamine N-oxide reductase (menaquinol 8), encoded by IMCC3135_RS05320 and IMCC3135_RS05315 and IMCC3135_RS05310.
- H+ + (CH3)3NO + 2-Demethylmenaquinol 8 ⇌ H2O + (CH3)3N + 2-Demethylmenaquinone 8 in the cytosol. Trimethylamine N-oxide reductase (demethylmenaquinol 8), encoded by IMCC3135_RS05320 and IMCC3135_RS05315 and IMCC3135_RS05310.
- NADH + H+ + 2-Demethylmenaquinone 8 → NAD + 2-Demethylmenaquinol 8 in the cytosol. quinone reductase (EC 1.6.5.2, 1.6.5.3), encoded by IMCC3135_RS17065 and IMCC3135_RS12140.
- DMSO + 2-Demethylmenaquinol 8 ⇌ H2O + Methyl sulfide + 2-Demethylmenaquinone 8 in the cytosol. Dimethyl sulfoxide reductase (Demethylmenaquinol 8), encoded by IMCC3135_RS05320 and IMCC3135_RS05315 and IMCC3135_RS05310.
- DMSO + Menaquinol 8 ⇌ H2O + Methyl sulfide + Menaquinone 8 in the cytosol. Dimethyl sulfoxide reductase (Menaquinol 8), encoded by IMCC3135_RS05320 and IMCC3135_RS05315 and IMCC3135_RS05310.
- NADH + H+ + Menaquinone 8 → NAD + Menaquinol 8 in the cytosol. NADH dehydrogenase (menaquinone-8 & 0 protons) (EC 1.6.5.3), encoded by IMCC3135_RS17065 and IMCC3135_RS12140.
- 0.5 O2 [cytosol] + 2 H+ [cytosol] + Menaquinol 8 [cytosol] → H2O [cytosol] + 2 H+ [extracellular space] + Menaquinone 8 [cytosol]. cytochrome oxidase bd (menaquinol-8: 2 protons), encoded by IMCC3135_RS28935 or IMCC3135_RS27885 or IMCC3135_RS25585 or (IMCC3135_RS28940 and IMCC3135_RS10435) or IMCC3135_RS27875 or IMCC3135_RS25590 or (IMCC3135_RS13615 and IMCC3135_RS11275) or IMCC3135_RS27870 or IMCC3135_RS27880.
- Glycerol-3-phosphate + Menaquinone 8 → Glycerone-phosphate + Menaquinol 8 in the cytosol. glycerol-3-phosphate dehydrogenase (menaquinone-8) (EC 1.1.99.5), encoded by IMCC3135_RS02265 and IMCC3135_RS28085.
- L-Lactate + Menaquinone 8 → Pyruvate + Menaquinol 8 in the cytosol. L-Lactate dehydrogenase (menaquinone) (EC 1.1.2.3), encoded by IMCC3135_RS15435 and IMCC3135_RS31060 and IMCC3135_RS25490 and IMCC3135_RS25735.